Chlorocyclohexane and chlorobenzene degradation in Campylobacter jejuni subsp. jejuni NCTC 11168 = ATCC 700819
Subsystem of 192222.6 (emmamglass/PATHGENN), a genome-scale metabolic model of Campylobacter jejuni subsp. jejuni NCTC 11168 = ATCC 700819. It holds 5 reactions and 1 gene.
The model file names no subsystems; reactions are grouped by the subsystem or pathway that their identifiers have in BiGG, VMH, KEGG or MetaCyc, so a group may be only a fragment of its pathway.
The model names genes by KEGG entries, such as xba:C7S18_18470. These are probably homologs, not this organism's own genes.

- trans-4-Carboxymethylenebut-2-en-4-olide + H2O ⇌ Maleylacetate + H+ in the cytosol. 4-carboxymethylenebut-2-en-4-olide lactonohydrolase (EC 3.1.1.45), encoded by xba:C7S18_18470.
- 4-Carboxymethylenebut-2-en-4-olide + H2O ⇌ H+ + Maleylacetate in the cytosol. 4-Carboxymethylenebut-2-en-4-olide lactonohydrolase (EC 3.1.1.45), encoded by xba:C7S18_18470.
- 2,5-Dichloro-carboxymethylenebut-2-en-4-olide + H2O → 2,5-Dichloro-4-oxohex-2-enedioate + H+ in the cytosol. 4-carboxymethylenebut-2-en-4-olide lactonohydrolase (EC 3.1.1.45), encoded by xba:C7S18_18470.
- 2,3,5-Trichlorodienelactone + H2O → 2,3,5-Trichloromaleylacetate + H+ in the cytosol. 2,3,5-trichlorodienelactone lactonohydrolase (EC 3.1.1.45), encoded by xba:C7S18_18470.
- Protoanemonin + H2O ⇌ cis-Acetylacrylate + H+ in the cytosol. Protoanemonin lactonohydrolase (EC 3.1.1.45), encoded by xba:C7S18_18470.